KBase model GCF_000828615.1: Exchange and demand reactions
Organism: Thiolapillus brandeum
69 reactions.

Boundary reactions, extracellular space, leaves the system: CO2; Gly-Gln; Succinate; Vitamin B12r; Fumarate; Gly-Tyr; Gly-Phe; Glycine; ala-L-asp-L; Gly-Cys; Gly-Leu; ala-L-glu-L; Salicin; Sorbitol; Dulcose; D-Mannose; Hg2+; gly-glu-L; D-Mannitol; Sucrose; met-L-ala-L; Maltose; gly-asn-L; ocdca; Ala-His; Palmitate; Ursin; Gly-Met; Cys-Gly; Glycolaldehyde; ala-L-Thr-L; 4-Hydroxy-benzylalcohol; Ala-Gln; Cd2+; Cbl; L-alanylglycine; Myristic acid; Ala-Leu; gly-pro-L; L-Glutamate; GLUM; PPi; gly-asp-L; Pb; N-Acetyl-D-glucosamine; TRHL; Vitamin B12; D-Fructose.
Boundary reactions, extracellular space, both ways: Fe2+; Co2+; Zn2+; Mg; Cl-; Mn2+; fe3; D-Glucose; NH3; Na+; Phosphate; Ca2+; K+; O2; H+; H2O; Cu2+; Sulfate.
Boundary reactions, cytosol, leaves the system: glycogen(n-1); S-Adenosyl-4-methylthio-2-oxobutanoate; Biomass.